One subsystem of AGORA2 Klebsiella pneumoniae UHKPC05, a genome-scale metabolic model of Klebsiella pneumoniae UHKPC05, version 2.01: 29 reactions and 42 genes.
Reactions are grouped by the subsystem they have in other AGORA2 strains.

1. 4-amino-4-deoxychorismate synthase, EC 2.6.1.85
   chorismate + L-glutamine -> 4-amino-4-deoxychorismate + L-glutamate  (cytoplasm)
   Genes: 1284790.3.1111_22.peg or 1284790.3.3711_21.peg

2. 4-aminobenzoate synthase, EC 4.1.3.38
   4-amino-4-deoxychorismate -> 4-Aminobenzoate + H+ + Pyruvate  (cytoplasm)
   Genes: 1284790.3.4504.peg

3. dihydropteroate synthase, EC 2.5.1.15
   2-Amino-4-hydroxy-6-hydroxymethyl-7,8-dihydropteridine + 4-Aminobenzoate -> Dihydropteroate + H2O  (cytoplasm)
   Genes: WP_002918371.1 or Y968_RS03190 or WP_002898157.1

4. dihydrofolate synthase, EC 6.3.2.12
   ATP + Dihydropteroate + L-glutamate -> ADP + 7,8-Dihydrofolate + H+ + phosphate  (cytoplasm)
   Genes: 1284790.3.1006_11_19.peg

5. dihydrofolate reductase, EC 1.5.1.3
   7,8-Dihydrofolate + NADP+ <-> Folate + NADPH  (cytoplasm)
   Genes: Y968_RS19835 or Y968_RS26000 or WP_002888320.1 or Y968_RS11865 or WP_002894255.1

6. Dihydrofolate Reductase, EC 1.5.1.3
   7,8-Dihydrofolate + H+ + NADPH <-> NADP+ + 5,6,7,8-Tetrahydrofolate  (cytoplasm)
   Genes: 1284790.3.210_12.peg

7. 5-Formyltetrahydrofolate:L-glutamate N-formiminotransferase
   5-formyltetrahydrofolate(2-) + L-glutamate <-> H+ + N-Formyl-L-glutamate + 5,6,7,8-Tetrahydrofolate  (cytoplasm)
   Genes: Y968_RS02635 or WP_002919147.1

8. TetrahydrofolateL-glutamate gamma-ligase (ADP-forming), EC 6.3.2.17
   ATP + L-glutamate + 5,6,7,8-Tetrahydrofolate -> ADP + H+ + phosphate + Tetrahydrofolyl-[Glu](2)  (cytoplasm)
   Genes: 1284790.3.1006_11_19.peg

9. Glutamate formiminotransferase (EC 2.1.2.5) @ Glutamate formyltransferase
   5-Formiminotetrahydrofolate + L-glutamate <-> N-Formimidoyl-L-glutamate + H+ + 5,6,7,8-Tetrahydrofolate  (cytoplasm)
   Genes: Y968_RS02635 or WP_002919147.1

10. Glycine Cleavage System, EC 2.1.2.10
   Glycine + NAD+ + 5,6,7,8-Tetrahydrofolate -> CO2 + 5,10-Methylenetetrahydrofolate + NADH + Ammonium  (cytoplasm)
   Genes: WP_002909092.1 or WP_004151782.1 or WP_004152007.1 or Y968_RS07085

11. methylenetetrahydrofolate reductase NADPH2, EC 1.5.1.20
   5-Methyltetrahydrofolate + NADP+ <-> 2 H+ + 5,10-Methylenetetrahydrofolate + NADPH  (cytoplasm)
   Genes: Y968_RS26300 or WP_002882952.1

12. Methylenetetrahydrofolate Dehydrogenase (NADP), EC 1.5.1.5
   5,10-Methylenetetrahydrofolate + NADP+ <-> 5,10-Methenyltetrahydrofolate + NADPH  (cytoplasm)
   Genes: Y968_RS14080 and Y968_RS14080

13. aminomethyltransferase
   5-formyltetrahydrofolate(2-) + H+ <-> H2O + 5,10-Methenyltetrahydrofolate  (cytoplasm)
   Genes: Y968_RS07085 or WP_004152007.1

14. Methenyltetrahydrofolate Cyclohydrolase, EC 3.5.4.9
   H2O + 5,10-Methenyltetrahydrofolate <-> 10-Formyltetrahydrofolate + H+  (cytoplasm)
   Genes: Y968_RS14080 and Y968_RS14080

15. Folylpolyglutamate Synthetase (10Fthf), EC 6.3.2.17
   10-Formyltetrahydrofolate + ATP + 4 L-glutamate -> 10-formyltetrahydrofolate-[Glu](5) + ADP + 3 H2O + H+ + phosphate  (cytoplasm)
   Genes: Y968_RS07680 and Y968_RS07680

16. formyltetrahydrofolate deformylase, EC 3.5.1.10
   10-Formyltetrahydrofolate + H2O -> Formate + H+ + 5,6,7,8-Tetrahydrofolate  (cytoplasm)
   Genes: Y968_RS23210 or WP_004151854.1

17. rxn03005
   N2-Formyl-N1-(5-phospho-D-ribosyl)glycinamide + 2 H+ + 5,6,7,8-Tetrahydrofolate <-> N1-(5-Phospho-D-ribosyl)glycinamide + H2O + 5,10-Methenyltetrahydrofolate  (cytoplasm)
   Genes: Y968_RS07085 or WP_004152007.1

18. dihydropteroate synthase, EC 2.5.1.15
   2-Amino-4-hydroxy-6-hydroxymethyl-7,8-dihydropteridine diphosphate + 4-Aminobenzoate -> Dihydropteroate + Diphosphate  (cytoplasm)
   Genes: 1284790.3.4605.peg

19. alkaline phosphatase (Dihydroneopterin), EC 3.1.3.1
   7,8-dihydroneopterin 3-triphosphate(4-) + 3 H2O -> Dihydroneopterin + 2 H+ + 3 phosphate  (cytoplasm)
   Genes: WP_002902516.1 or WP_002904861.1 or WP_002904854.1 or Y968_RS13310 or WP_004232385.1

20. dihydroneopterin aldolase, EC 4.1.2.25
   Dihydroneopterin -> 2-Amino-4-hydroxy-6-hydroxymethyl-7,8-dihydropteridine + glycolaldehyde  (cytoplasm)
   Genes: 1284790.3.4185_7.peg

21. 2-amino-4-hydroxy-6-hydroxymethyldihydropteridine diphosphokinase, EC 2.7.6.3
   2-Amino-4-hydroxy-6-hydroxymethyl-7,8-dihydropteridine + ATP -> 2-Amino-4-hydroxy-6-hydroxymethyl-7,8-dihydropteridine diphosphate + AMP + H+  (cytoplasm)
   Genes: 1284790.3.3540.peg

22. Meso-diaminopimelate D-dehydrogenase, EC 1.4.1.16
   meso-2,6-Diaminoheptanedioate + H2O + NADP+ <-> H+ + L-2-Amino-6-oxopimelate + NADPH + Ammonium  (cytoplasm)
   Genes: 1284790.3.1734.peg

23. Dihydroneopterin triphosphate pyrophosphatase, EC 3.6.1.-
   7,8-dihydroneopterin 3-triphosphate(4-) + H2O -> Dihydroneopterin monophosphate + H+ + Diphosphate  (cytoplasm)

24. Dihydroneopterin monophosphate dephosphorylase, EC 3.6.1.-
   Dihydroneopterin monophosphate + H2O -> Dihydroneopterin + phosphate  (cytoplasm)

25. 5-Formethyltetrahydrofolate Cyclo-Ligase, EC 6.3.3.2
   5-formyltetrahydrofolate(2-) + ATP -> ADP + 5,10-Methenyltetrahydrofolate + phosphate  (cytoplasm)
   Genes: Y968_RS04660 or WP_002916490.1 or Y968_RS21370 or WP_002905503.1 or WP_002905758.1

26. GTP 7, 8-8, 9-Dihydrolase, EC 3.5.4.16
   GTP + H2O -> Formamidopyrimidine nucleoside triphosphate  (cytoplasm)
   Genes: Y968_RS08240 or WP_002912741.1 or Y968_RS08415

27. Formamidopyrimidine Nucleoside Triphosphate 7, 8-8, 9-Dihydrolase, EC 3.5.4.16
   Formamidopyrimidine nucleoside triphosphate + H2O -> 2,5-Diaminopyrimidine nucleoside triphosphate + Formate + H+  (cytoplasm)
   Genes: Y968_RS08240 or Y968_RS08415 or WP_002912741.1

28. GTP 7, 8-8, 9-Dihydrolase, EC 3.5.4.16
   2,5-Diaminopyrimidine nucleoside triphosphate -> 2,5-Diamino-6-(5-triphosphoryl-3,4-trihydroxy-2-oxopentyl)- amino-4-oxopyrimidine  (cytoplasm)
   Genes: Y968_RS08240 or Y968_RS08415 or WP_002912741.1

29. 2-Amino-4-Hydroxy-6- (Erythro-1, 2, 3-Trihydroxypropyl) Dihydropteridine Triphosphate 7, 8-8, 9-Dihydrolase, EC 3.5.4.16
   7,8-dihydroneopterin 3-triphosphate(4-) + H2O -> 2,5-Diamino-6-(5-triphosphoryl-3,4-trihydroxy-2-oxopentyl)- amino-4-oxopyrimidine  (cytoplasm)
   Genes: Y968_RS08240 or Y968_RS08415 or WP_002912741.1

Genes: Y968_RS02635, WP_002919147.1, 1284790.3.4504.peg, 1284790.3.1111_22.peg, 1284790.3.3711_21.peg, WP_002902516.1, WP_002904861.1, WP_002904854.1, Y968_RS13310, WP_004232385.1, 1284790.3.1734.peg, Y968_RS19835, Y968_RS26000, WP_002888320.1, Y968_RS11865, WP_002894255.1, 1284790.3.210_12.peg, 1284790.3.1006_11_19.peg, 1284790.3.4185_7.peg, WP_002918371.1, Y968_RS03190, WP_002898157.1, 1284790.3.4605.peg, Y968_RS07085, WP_004152007.1, Y968_RS07680, Y968_RS04660, WP_002916490.1, Y968_RS21370, WP_002905503.1, WP_002905758.1, Y968_RS23210, WP_004151854.1, WP_002909092.1, WP_004151782.1, 1284790.3.3540.peg, Y968_RS26300, WP_002882952.1, Y968_RS14080, Y968_RS08240, WP_002912741.1, Y968_RS08415

Subsystem: Folate metabolism